KEGGMatrix (TheMEMOLab/SalmonMicrobialGenomeAtlas_SMGA): indole-3-acetate inactivation IX
Organism: an organism or community that the file does not name
3 reactions.
The model file names no subsystems; reactions are grouped by the subsystem or pathway that their identifiers have in BiGG, VMH, KEGG or MetaCyc, so a group may be only a fragment of its pathway.

1. UDPglucose:indole-3-acetate beta-D-glucosyltransferase (R03094)
   udpg + Indoleacetate <=> UDP C9H11N2O12P2 + Indole-3-acetyl-beta-1-D-glucose  (cytosol)

2. Indole-3-acetyl-beta-1-D-glucoside:myo-inositol (R04333)
   Myo-Inositol + Indole-3-acetyl-beta-1-D-glucose <=> D-Glucose + Indole-3-acetyl-myo-inositol  (cytosol)

3. UDPgalactose:indol-3-ylacetyl-myo-inositol (R04334)
   UDPgalactose + Indole-3-acetyl-myo-inositol <=> UDP C9H11N2O12P2 + 5-O-(Indol-3-ylacetyl-myo-inositol) D-galactoside  (cytosol)